A KEGG organism pathway
Organism: Zymomonas mobilis subsp. mobilis NCIMB 11163 (Prokaryotes > Bacteria > Alphaproteobacteria > Zymomonas)
Genes are placed on KEGG's reference pathway by orthology. The organism may not use every step.

Reaction sequence 1:
1. Phosphoenolpyruvate + D-Erythrose 4-phosphate => 2-Dehydro-3-deoxy-D-arabino-heptonate 7-phosphate. Phosphoenolpyruvate + D-Erythrose 4-phosphate + H2O <=> 2-Dehydro-3-deoxy-D-arabino-heptonate 7-phosphate + Orthophosphate (R01826, EC 2.5.1.54). Catalysed by 3-deoxy-7-phosphoheptulonate synthase: Za10_1023.
2. 2-Dehydro-3-deoxy-D-arabino-heptonate 7-phosphate => 3-Dehydroquinate. 2-Dehydro-3-deoxy-D-arabino-heptonate 7-phosphate <=> 3-Dehydroquinate + Orthophosphate (R03083, EC 4.2.3.4). Catalysed by 3-dehydroquinate synthase: Za10_0664.
3. 3-Dehydroquinate <=> 3-Dehydroshikimate. 3-Dehydroquinate <=> 3-Dehydroshikimate + H2O (R03084, EC 4.2.1.10). Catalysed by 3-dehydroquinate dehydratase II: Za10_0537.
4. 3-Dehydroshikimate <=> Shikimate. Shikimate + NADP+ <=> 3-Dehydroshikimate + NADPH + H+ (R02413, EC 1.1.1.25). Catalysed by shikimate dehydrogenase: Za10_1136.
5. Shikimate => Shikimate 3-phosphate. ATP + Shikimate <=> ADP + Shikimate 3-phosphate (R02412, EC 2.7.1.71). Catalysed by shikimate kinase: Za10_0663.
6. Shikimate 3-phosphate <=> 5-O-(1-Carboxyvinyl)-3-phosphoshikimate. Phosphoenolpyruvate + Shikimate 3-phosphate <=> Orthophosphate + 5-O-(1-Carboxyvinyl)-3-phosphoshikimate (R03460, EC 2.5.1.19). Catalysed by 3-phosphoshikimate 1-carboxyvinyltransferase: Za10_1437.
7. 5-O-(1-Carboxyvinyl)-3-phosphoshikimate => Chorismate. 5-O-(1-Carboxyvinyl)-3-phosphoshikimate <=> Chorismate + Orthophosphate (R01714, EC 4.2.3.5). Catalysed by chorismate synthase: Za10_1526.

Reaction sequence 2:
1. Chorismate => Anthranilate. Chorismate + Ammonia <=> Anthranilate + Pyruvate + H2O (R00985, EC 4.1.3.27). Catalysed by anthranilate synthase component I: Za10_0785; anthranilate synthase component II: Za10_1009. Alternatively: Chorismate + L-Glutamine <=> Anthranilate + Pyruvate + L-Glutamate (R00986, EC 4.1.3.27). Catalysed by anthranilate synthase component I: Za10_0785; anthranilate synthase component II: Za10_1009.
2. Anthranilate <=> N-(5-Phospho-D-ribosyl)anthranilate. N-(5-Phospho-D-ribosyl)anthranilate + Diphosphate <=> Anthranilate + 5-Phospho-alpha-D-ribose 1-diphosphate (R01073, EC 2.4.2.18). Catalysed by anthranilate phosphoribosyltransferase: Za10_1010.
3. N-(5-Phospho-D-ribosyl)anthranilate <=> 1-(2-Carboxyphenylamino)-1-deoxy-D-ribulose 5-phosphate (R03509, EC 5.3.1.24). Catalysed by phosphoribosylanthranilate isomerase: Za10_0671.
4. 1-(2-Carboxyphenylamino)-1-deoxy-D-ribulose 5-phosphate <=> Indoleglycerol phosphate. 1-(2-Carboxyphenylamino)-1-deoxy-D-ribulose 5-phosphate <=> Indoleglycerol phosphate + CO2 + H2O (R03508, EC 4.1.1.48). Catalysed by indole-3-glycerol phosphate synthase: Za10_0708.
5. Indoleglycerol phosphate <=> L-Tryptophan. L-Serine + Indoleglycerol phosphate <=> L-Tryptophan + D-Glyceraldehyde 3-phosphate + H2O (R02722, EC 4.2.1.20). Catalysed by tryptophan synthase alpha chain: Za10_0673; tryptophan synthase beta chain: Za10_0672.

Reaction sequence 3:
1. Chorismate <=> Prephenate (R01715, EC 5.4.99.5). Catalysed by chorismate mutase: Za10_0692.
2. Prephenate => Phenylpyruvate. Prephenate <=> Phenylpyruvate + H2O + CO2 (R01373, EC 4.2.1.51). Catalysed by prephenate dehydratase: Za10_1541.
3. Phenylpyruvate <=> L-Phenylalanine. L-Phenylalanine + 2-Oxoglutarate <=> Phenylpyruvate + L-Glutamate (R00694, EC 2.6.1.1, 2.6.1.57, 2.6.1.9). Catalysed by aspartate aminotransferase: Za10_0896; histidinol-phosphate aminotransferase: Za10_0693, Za10_0825, Za10_1175; aromatic-amino-acid transaminase: Za10_0361.

Reaction sequence 4:
1. Chorismate <=> Prephenate. Reaction R01715 (Za10_0692), as in step 1 of reaction sequence 3.
2. Prephenate => L-Arogenate. Oxaloacetate + L-Arogenate <=> L-Aspartate + Prephenate (R01731, EC 2.6.1.57). Catalysed by aromatic-amino-acid transaminase: Za10_0361.
3. L-Arogenate => L-Tyrosine. L-Arogenate + NAD+ <=> L-Tyrosine + CO2 + NADH + H+ (R00732, EC 1.3.1.43). Catalysed by cyclohexadieny/prephenate dehydrogenase: Za10_0826.

Reaction sequence 5:
1. Chorismate <=> Prephenate. Reaction R01715 (Za10_0692), as in step 1 of reaction sequence 3.
2. Prephenate <=> 3-(4-Hydroxyphenyl)pyruvate. Prephenate + NAD+ <=> 3-(4-Hydroxyphenyl)pyruvate + CO2 + NADH + H+ (R01728, EC 1.3.1.12). Catalysed by cyclohexadieny/prephenate dehydrogenase: Za10_0826.
3. 3-(4-Hydroxyphenyl)pyruvate <=> L-Tyrosine. L-Tyrosine + 2-Oxoglutarate <=> 3-(4-Hydroxyphenyl)pyruvate + L-Glutamate (R00734, EC 2.6.1.1, 2.6.1.57, 2.6.1.9). Catalysed by aspartate aminotransferase: Za10_0896; histidinol-phosphate aminotransferase: Za10_0693, Za10_0825, Za10_1175; aromatic-amino-acid transaminase: Za10_0361.

Further reactions:
  L-Arogenate => L-Phenylalanine. L-Arogenate <=> L-Phenylalanine + H2O + CO2 (R00691, EC 4.2.1.51). Catalysed by prephenate dehydratase: Za10_1541.
  Indoleglycerol phosphate <=> Indole. Indoleglycerol phosphate <=> Indole + D-Glyceraldehyde 3-phosphate (R02340, EC 4.2.1.20). Catalysed by tryptophan synthase alpha chain: Za10_0673; tryptophan synthase beta chain: Za10_0672.
  Indole => L-Tryptophan. L-Serine + Indole <=> L-Tryptophan + H2O (R00674, EC 4.2.1.20). Catalysed by tryptophan synthase alpha chain: Za10_0673; tryptophan synthase beta chain: Za10_0672.

Name of this pathway: Phenylalanine, tyrosine and tryptophan biosynthesis - Zymomonas mobilis subsp. mobilis NCIMB 11163
KEGG pathway zmn00400
Class: Metabolism > Amino acid metabolism

Modules complete in this genome:
  Shikimate pathway, phosphoenolpyruvate + erythrose-4P => chorismate (M00022)
  Tryptophan biosynthesis, chorismate => tryptophan (M00023)
  Phenylalanine biosynthesis, chorismate => phenylpyruvate => phenylalanine (M00024)
  Tyrosine biosynthesis, chorismate => arogenate => tyrosine (M00040)
